# Lysine degradation - Brucella anthropi ATCC 49188
KEGG pathway oan00310
Organism: Brucella anthropi ATCC 49188 (Prokaryotes > Bacteria > Alphaproteobacteria > Brucella)
Derived from the reference map by orthology, which does not show that the pathway is active here.
Class: Metabolism > Amino acid metabolism

Lysine degradation, bacteria, L-lysine => D-lysine => succinate (module M00960, partly present)
1) L-Lysine <=> D-Lysine (R00460, EC 5.1.1.10). Catalysed by amino-acid racemase: Oant_0550.
2) D-Lysine <=> 6-Amino-2-oxohexanoate (R13034). Catalysed by D-lysine oxidase: Oant_3709.
3) 6-Amino-2-oxohexanoate => Delta1-Piperideine-2-carboxylate. 6-Amino-2-oxohexanoate <=> Delta1-Piperideine-2-carboxylate + H2O (R04175). Non-enzymatic.
4) Delta1-Piperideine-2-carboxylate => L-Pipecolate. L-Pipecolate + NADP+ <=> Delta1-Piperideine-2-carboxylate + NADPH + H+ (R02203, EC 1.5.1.21). Catalysed by delta1-piperideine-2-carboxylate reductase: Oant_2899.
5) L-Pipecolate => (S)-2,3,4,5-Tetrahydropyridine-2-carboxylate. (S)-2,3,4,5-Tetrahydropyridine-2-carboxylate <=> L-Pipecolate (R08414). Catalysed by L-pipecolate oxidase: Oant_1462.
6) (S)-2,3,4,5-Tetrahydropyridine-2-carboxylate => L-2-Aminoadipate 6-semialdehyde. Reaction R02317. No gene is listed for this step.
7) L-2-Aminoadipate 6-semialdehyde <=> L-2-Aminoadipate (R13037). Catalysed by L-aminoadipate-semialdehyde dehydrogenase: Oant_1459.
8) L-2-Aminoadipate <=> 2-Oxoadipate. Reaction R01939. No gene is listed for this step.
9) 2-Oxoadipate => (R)-2-Hydroxyglutarate. 2-Oxoadipate + Oxygen <=> (R)-2-Hydroxyglutarate + CO2 (R13011, EC 1.13.11.93). Catalysed by 2-oxoadipate dioxygenase/decarboxylase: Oant_1460.
10) (R)-2-Hydroxyglutarate => 2-Oxoglutarate. Reaction R13036. No gene is listed for this step.
11) 2-Oxoglutarate => Succinate. Reaction R12216. No gene is listed for this step.

Further reactions
5-Oxopentanoate <=> Glutarate. 5-Oxopentanoate + NAD+ + H2O <=> Glutarate + NADH + H+ (R02401, EC 1.2.1.20). Catalysed by succinate-semialdehyde dehydrogenase / glutarate-semialdehyde dehydrogenase: Oant_1275, Oant_4390.
(S)-2-Hydroxyglutarate => 2-Oxoglutarate. (S)-2-Hydroxyglutarate + Quinone <=> 2-Oxoglutarate + Hydroquinone (R12217, EC 1.1.5.13). Catalysed by (S)-2-hydroxyglutarate dehydrogenase: Oant_1295.
Glutarate => Glutaryl-CoA. Glutarate + Succinyl-CoA <=> Glutaryl-CoA + Succinate (R13035, EC 2.8.3.-). Catalysed by glutaryl-CoA transferase: Oant_2169.
Glutaryl-CoA => Crotonoyl-CoA. Glutaryl-CoA + Electron-transferring flavoprotein <=> Crotonoyl-CoA + Reduced electron-transferring flavoprotein + CO2 (R02488, EC 1.3.8.6). Catalysed by glutaryl-CoA dehydrogenase: Oant_2170.
Crotonoyl-CoA => (S)-3-Hydroxybutanoyl-CoA. (S)-3-Hydroxybutanoyl-CoA <=> Crotonoyl-CoA + H2O (R03026, EC 4.2.1.17). Catalysed by enoyl-CoA hydratase: Oant_0715; 3-hydroxyacyl-CoA dehydrogenase / enoyl-CoA hydratase / 3-hydroxybutyryl-CoA epimerase: Oant_4031.
(S)-3-Hydroxybutanoyl-CoA <=> Acetoacetyl-CoA. (S)-3-Hydroxybutanoyl-CoA + NAD+ <=> Acetoacetyl-CoA + NADH + H+ (R01975, EC 1.1.1.35). Catalysed by 3-hydroxyacyl-CoA dehydrogenase: Oant_4803; 3-hydroxyacyl-CoA dehydrogenase / enoyl-CoA hydratase / 3-hydroxybutyryl-CoA epimerase: Oant_4031.
Acetoacetyl-CoA => Acetyl-CoA. 2 Acetyl-CoA <=> CoA + Acetoacetyl-CoA (R00238, EC 2.3.1.9). Catalysed by acetyl-CoA C-acetyltransferase: Oant_1130, Oant_3107, Oant_4032.
[Dihydrolipoyllysine-residue succinyltransferase] S-glutaryldihydrolipoyllysine => Glutaryl-CoA. Glutaryl-CoA + Enzyme N6-(dihydrolipoyl)lysine <=> CoA + [Dihydrolipoyllysine-residue succinyltransferase] S-glutaryldihydrolipoyllysine (R02571, EC 2.3.1.61). Catalysed by 2-oxoglutarate dehydrogenase E2 component (dihydrolipoamide succinyltransferase): Oant_0934.
Enzyme N6-(dihydrolipoyl)lysine => Enzyme N6-(lipoyl)lysine. Enzyme N6-(dihydrolipoyl)lysine + NAD+ <=> Enzyme N6-(lipoyl)lysine + NADH + H+ (R07618, EC 1.8.1.4). Catalysed by dihydrolipoyl dehydrogenase: Oant_0938, Oant_2063, Oant_3554.
5-Aminopentanal => 5-Aminopentanoate. 5-Aminopentanal + NAD+ + H2O <=> 5-Aminopentanoate + NADH + H+ (R12215, EC 1.2.1.19). Catalysed by aminobutyraldehyde dehydrogenase: Oant_2792.
D-Lysine <=> 6-Amino-2-oxohexanoate. D-Lysine + 2-Oxo acid <=> 6-Amino-2-oxohexanoate + D-Amino acid (R02851, EC 2.6.1.21). Catalysed by D-alanine transaminase: Oant_1427, Oant_3562, Oant_4609.
4-Trimethylammoniobutanal => 4-Trimethylammoniobutanoate. 4-Trimethylammoniobutanal + NAD+ + H2O <=> 4-Trimethylammoniobutanoate + NADH + H+ (R03283, EC 1.2.1.3). Catalysed by aldehyde dehydrogenase (NAD+): Oant_1286, Oant_2836, Oant_3782.
